# De Novo Triacylglycerol Biosynthesis TG(21:0/i-12:0/i-21:0) (SMP0109691, PW110734)

Organism: Bos taurus
Category: Metabolite Pathway / Metabolic
Propagated by homology from SMP0035689

## Description
A triglyceride (TG, triacylglycerol, TAG, or triacylglyceride) is an ester derived from glycerol and three fatty acids. Triglycerides are the main constituents of body fat in humans and other animals, as well as vegetable fat. They are also present in the blood to enable the bidirectional transference of adipose fat and blood glucose from the liver, and are a major component of human skin oils (Wikipedia). De novo biosynthesis of triglycerides is also known as the phosphatidic acid pathway, and it is mainly associated with the liver and adipose tissue. All membrane-localized enzymes are coloured dark green in the image. First, dihydroxyacetone phosphate (or glycerone phosphate) from glycolysis is used by the cytosolic enzyme glycerol-3-phosphate dehydrogenase [NAD(+)] to synthesize sn-glycerol 3-phosphate. Second, the mitochondrial outer membrane enzyme glycerol-3-phosphate acyltransferase esterifies an acyl-group to the sn-1 position of sn-glycerol 3-phosphate to form 1-acyl-sn-glycerol 3-phosphate (lysophosphatidic acid or LPA). The next three steps are localized to the endoplasmic reticulum membrane. The enzyme 1-acyl-sn-glycerol-3-phosphate acyltransferase converts LPA into phosphatidic acid (1,2-diacyl-sn-glycerol 3-phosphate) by esterifying an acyl-group to the sn-2 position of the glycerol backbone. Next, magnesium-dependent phosphatidate phosphatase catalyzes the conversion of phosphatidic acid into diacylglycerol. Last, the enzyme diacylglycerol O-acyltransferase synthesizes triacylglycerol from diacylglycerol and a fatty acyl-CoA.

## Steps
1. NADH + Dihydroxyacetone phosphate + Hydrogen Ion => NAD + Glycerol 3-phosphate; catalyst: Glycerol-3-phosphate dehydrogenase [NAD(+)], cytoplasmic (GPD1)
2. Heneicosanoyl-CoA + Glycerol 3-phosphate => Coenzyme A + LPA(21:0/0:0); catalyst: Dihydroxyacetone phosphate acyltransferase (GNPAT)
3. Transport: LPA(21:0/0:0) [Mitochondrial Outer Membrane] => LPA(21:0/0:0) [Endoplasmic Reticulum Membrane]
4. LPA(21:0/0:0) + Isododecanoyl-CoA => Coenzyme A + PA(21:0/i-12:0); catalyst: 1-acyl-sn-glycerol-3-phosphate acyltransferase alpha (AGPAT1)
5. PA(21:0/i-12:0) + Water => Phosphate + DG(21:0/i-12:0/0:0); catalyst: Lipin 1 (LPIN1)
6. Isoheneicosanoyl-CoA + DG(21:0/i-12:0/0:0) => Coenzyme A + TG(21:0/i-12:0/i-21:0); catalyst: Diacylglycerol O-acyltransferase 1 (DGAT1)

## Linked pathways
Glycolysis via Dihydroxyacetone phosphate

## Proteins
Glycerol-3-phosphate dehydrogenase [NAD(+)], cytoplasmic (GPD1, Q5EA88); Dihydroxyacetone phosphate acyltransferase (GNPAT, A4IF87); Lipin 1 (LPIN1, E1BPE8); Diacylglycerol O-acyltransferase 1 (DGAT1, Q8MK44); 1-acyl-sn-glycerol-3-phosphate acyltransferase alpha (AGPAT1, Q95JH2)

## Metabolites
Coenzyme A; DG(21:0/i-12:0/0:0); Dihydroxyacetone phosphate; Glycerol 3-phosphate; Heneicosanoyl-CoA; Hydrogen Ion; Isododecanoyl-CoA; Isoheneicosanoyl-CoA; LPA(21:0/0:0); NAD; NADH; PA(21:0/i-12:0); Phosphate; TG(21:0/i-12:0/i-21:0); Water

## References
PMID 8944226, PMID 16305752, PMID 11860120, PMID 19393038, PMID 11827942, PMID 12077321